Organism: Homo sapiens

Associated metabolites:
TG(22:4(7Z,10Z,13Z,16Z)/18:3(6Z,9Z,12Z)/22:5(7Z,10Z,13Z,16Z,19Z)); TG(22:4(7Z,10Z,13Z,16Z)/18:3(6Z,9Z,12Z)/22:6(4Z,7Z,10Z,13Z,16Z,19Z)); TG(22:4(7Z,10Z,13Z,16Z)/18:3(6Z,9Z,12Z)/O-18:0); TG(22:4(7Z,10Z,13Z,16Z)/20:2n6/22:4(7Z,10Z,13Z,16Z)); TG(22:4(7Z,10Z,13Z,16Z)/20:2n6/22:5(4Z,7Z,10Z,13Z,16Z)); TG(22:4(7Z,10Z,13Z,16Z)/20:2n6/18:3(9Z,12Z,15Z)); TG(22:4(7Z,10Z,13Z,16Z)/20:2n6/18:4(6Z,9Z,12Z,15Z)); TG(22:4(7Z,10Z,13Z,16Z)/20:2n6/20:4(8Z,11Z,14Z,17Z)); TG(22:4(7Z,10Z,13Z,16Z)/20:2n6/20:5(5Z,8Z,11Z,14Z,17Z)); TG(22:4(7Z,10Z,13Z,16Z)/20:2n6/22:5(7Z,10Z,13Z,16Z,19Z)); TG(22:4(7Z,10Z,13Z,16Z)/20:2n6/22:6(4Z,7Z,10Z,13Z,16Z,19Z)); TG(22:4(7Z,10Z,13Z,16Z)/20:2n6/O-18:0); TG(22:4(7Z,10Z,13Z,16Z)/20:3n6/22:4(7Z,10Z,13Z,16Z)); TG(22:4(7Z,10Z,13Z,16Z)/20:3n6/22:5(4Z,7Z,10Z,13Z,16Z)); TG(22:4(7Z,10Z,13Z,16Z)/20:3n6/18:3(9Z,12Z,15Z)); TG(22:4(7Z,10Z,13Z,16Z)/20:3n6/18:4(6Z,9Z,12Z,15Z)); TG(22:4(7Z,10Z,13Z,16Z)/20:3n6/20:4(8Z,11Z,14Z,17Z)); TG(22:4(7Z,10Z,13Z,16Z)/20:3n6/20:5(5Z,8Z,11Z,14Z,17Z)); TG(22:4(7Z,10Z,13Z,16Z)/20:3n6/22:5(7Z,10Z,13Z,16Z,19Z)); TG(22:4(7Z,10Z,13Z,16Z)/20:3n6/22:6(4Z,7Z,10Z,13Z,16Z,19Z)); TG(22:4(7Z,10Z,13Z,16Z)/20:3n6/O-18:0); TG(22:4(7Z,10Z,13Z,16Z)/20:4(5Z,8Z,11Z,14Z)/22:4(7Z,10Z,13Z,16Z)); TG(22:4(7Z,10Z,13Z,16Z)/20:4(5Z,8Z,11Z,14Z)/22:5(4Z,7Z,10Z,13Z,16Z)); TG(22:4(7Z,10Z,13Z,16Z)/20:4(5Z,8Z,11Z,14Z)/18:3(9Z,12Z,15Z)); TG(22:4(7Z,10Z,13Z,16Z)/20:4(5Z,8Z,11Z,14Z)/18:4(6Z,9Z,12Z,15Z)); TG(22:4(7Z,10Z,13Z,16Z)/20:4(5Z,8Z,11Z,14Z)/20:4(8Z,11Z,14Z,17Z)); TG(22:4(7Z,10Z,13Z,16Z)/20:4(5Z,8Z,11Z,14Z)/20:5(5Z,8Z,11Z,14Z,17Z)); TG(22:4(7Z,10Z,13Z,16Z)/20:4(5Z,8Z,11Z,14Z)/22:5(7Z,10Z,13Z,16Z,19Z)); TG(22:4(7Z,10Z,13Z,16Z)/20:4(5Z,8Z,11Z,14Z)/22:6(4Z,7Z,10Z,13Z,16Z,19Z)); TG(22:4(7Z,10Z,13Z,16Z)/20:4(5Z,8Z,11Z,14Z)/O-18:0); TG(22:4(7Z,10Z,13Z,16Z)/22:2(13Z,16Z)/22:4(7Z,10Z,13Z,16Z)); TG(22:4(7Z,10Z,13Z,16Z)/22:2(13Z,16Z)/22:5(4Z,7Z,10Z,13Z,16Z)); TG(22:4(7Z,10Z,13Z,16Z)/22:2(13Z,16Z)/18:3(9Z,12Z,15Z)); TG(22:4(7Z,10Z,13Z,16Z)/22:2(13Z,16Z)/18:4(6Z,9Z,12Z,15Z)); TG(22:4(7Z,10Z,13Z,16Z)/22:2(13Z,16Z)/20:4(8Z,11Z,14Z,17Z)); TG(22:4(7Z,10Z,13Z,16Z)/22:2(13Z,16Z)/20:5(5Z,8Z,11Z,14Z,17Z)); TG(22:4(7Z,10Z,13Z,16Z)/22:2(13Z,16Z)/22:5(7Z,10Z,13Z,16Z,19Z)); TG(22:4(7Z,10Z,13Z,16Z)/22:2(13Z,16Z)/22:6(4Z,7Z,10Z,13Z,16Z,19Z)); TG(22:4(7Z,10Z,13Z,16Z)/22:2(13Z,16Z)/O-18:0); TG(22:4(7Z,10Z,13Z,16Z)/22:4(7Z,10Z,13Z,16Z)/22:4(7Z,10Z,13Z,16Z)); TG(22:4(7Z,10Z,13Z,16Z)/22:4(7Z,10Z,13Z,16Z)/22:5(4Z,7Z,10Z,13Z,16Z)); TG(22:4(7Z,10Z,13Z,16Z)/22:4(7Z,10Z,13Z,16Z)/18:3(9Z,12Z,15Z)); TG(22:4(7Z,10Z,13Z,16Z)/22:4(7Z,10Z,13Z,16Z)/18:4(6Z,9Z,12Z,15Z)); TG(22:4(7Z,10Z,13Z,16Z)/22:4(7Z,10Z,13Z,16Z)/20:4(8Z,11Z,14Z,17Z)); TG(22:4(7Z,10Z,13Z,16Z)/22:4(7Z,10Z,13Z,16Z)/20:5(5Z,8Z,11Z,14Z,17Z)); TG(22:4(7Z,10Z,13Z,16Z)/22:4(7Z,10Z,13Z,16Z)/22:5(7Z,10Z,13Z,16Z,19Z)); TG(22:4(7Z,10Z,13Z,16Z)/22:4(7Z,10Z,13Z,16Z)/22:6(4Z,7Z,10Z,13Z,16Z,19Z)); TG(22:4(7Z,10Z,13Z,16Z)/22:4(7Z,10Z,13Z,16Z)/O-18:0); TG(22:4(7Z,10Z,13Z,16Z)/22:5(4Z,7Z,10Z,13Z,16Z)/22:4(7Z,10Z,13Z,16Z)); TG(22:4(7Z,10Z,13Z,16Z)/22:5(4Z,7Z,10Z,13Z,16Z)/22:5(4Z,7Z,10Z,13Z,16Z)); TG(22:4(7Z,10Z,13Z,16Z)/22:5(4Z,7Z,10Z,13Z,16Z)/18:3(9Z,12Z,15Z)); TG(22:4(7Z,10Z,13Z,16Z)/22:5(4Z,7Z,10Z,13Z,16Z)/18:4(6Z,9Z,12Z,15Z)); TG(22:4(7Z,10Z,13Z,16Z)/22:5(4Z,7Z,10Z,13Z,16Z)/20:4(8Z,11Z,14Z,17Z)); TG(22:4(7Z,10Z,13Z,16Z)/22:5(4Z,7Z,10Z,13Z,16Z)/20:5(5Z,8Z,11Z,14Z,17Z)); TG(22:4(7Z,10Z,13Z,16Z)/22:5(4Z,7Z,10Z,13Z,16Z)/22:5(7Z,10Z,13Z,16Z,19Z)); TG(22:4(7Z,10Z,13Z,16Z)/22:5(4Z,7Z,10Z,13Z,16Z)/22:6(4Z,7Z,10Z,13Z,16Z,19Z)); TG(22:4(7Z,10Z,13Z,16Z)/22:5(4Z,7Z,10Z,13Z,16Z)/O-18:0); TG(22:4(7Z,10Z,13Z,16Z)/18:3(9Z,12Z,15Z)/22:4(7Z,10Z,13Z,16Z)); TG(22:4(7Z,10Z,13Z,16Z)/18:3(9Z,12Z,15Z)/22:5(4Z,7Z,10Z,13Z,16Z)); TG(22:4(7Z,10Z,13Z,16Z)/18:3(9Z,12Z,15Z)/18:3(9Z,12Z,15Z)); TG(22:4(7Z,10Z,13Z,16Z)/18:3(9Z,12Z,15Z)/18:4(6Z,9Z,12Z,15Z)); TG(22:4(7Z,10Z,13Z,16Z)/18:3(9Z,12Z,15Z)/20:4(8Z,11Z,14Z,17Z)); TG(22:4(7Z,10Z,13Z,16Z)/18:3(9Z,12Z,15Z)/20:5(5Z,8Z,11Z,14Z,17Z)); TG(22:4(7Z,10Z,13Z,16Z)/18:3(9Z,12Z,15Z)/22:5(7Z,10Z,13Z,16Z,19Z)); TG(22:4(7Z,10Z,13Z,16Z)/18:3(9Z,12Z,15Z)/22:6(4Z,7Z,10Z,13Z,16Z,19Z)); TG(22:4(7Z,10Z,13Z,16Z)/18:3(9Z,12Z,15Z)/O-18:0); TG(22:4(7Z,10Z,13Z,16Z)/18:4(6Z,9Z,12Z,15Z)/22:4(7Z,10Z,13Z,16Z)); TG(22:4(7Z,10Z,13Z,16Z)/18:4(6Z,9Z,12Z,15Z)/22:5(4Z,7Z,10Z,13Z,16Z)); TG(22:4(7Z,10Z,13Z,16Z)/18:4(6Z,9Z,12Z,15Z)/18:3(9Z,12Z,15Z)); TG(22:4(7Z,10Z,13Z,16Z)/18:4(6Z,9Z,12Z,15Z)/18:4(6Z,9Z,12Z,15Z)); TG(22:4(7Z,10Z,13Z,16Z)/18:4(6Z,9Z,12Z,15Z)/20:4(8Z,11Z,14Z,17Z)); TG(22:4(7Z,10Z,13Z,16Z)/18:4(6Z,9Z,12Z,15Z)/20:5(5Z,8Z,11Z,14Z,17Z)); TG(22:4(7Z,10Z,13Z,16Z)/18:4(6Z,9Z,12Z,15Z)/22:5(7Z,10Z,13Z,16Z,19Z)); TG(22:4(7Z,10Z,13Z,16Z)/18:4(6Z,9Z,12Z,15Z)/22:6(4Z,7Z,10Z,13Z,16Z,19Z)); TG(22:4(7Z,10Z,13Z,16Z)/18:4(6Z,9Z,12Z,15Z)/O-18:0); TG(22:4(7Z,10Z,13Z,16Z)/20:4(8Z,11Z,14Z,17Z)/22:4(7Z,10Z,13Z,16Z)); TG(22:4(7Z,10Z,13Z,16Z)/20:4(8Z,11Z,14Z,17Z)/22:5(4Z,7Z,10Z,13Z,16Z)); TG(22:4(7Z,10Z,13Z,16Z)/20:4(8Z,11Z,14Z,17Z)/18:3(9Z,12Z,15Z)); TG(22:4(7Z,10Z,13Z,16Z)/20:4(8Z,11Z,14Z,17Z)/18:4(6Z,9Z,12Z,15Z)); TG(22:4(7Z,10Z,13Z,16Z)/20:4(8Z,11Z,14Z,17Z)/20:4(8Z,11Z,14Z,17Z)); TG(22:4(7Z,10Z,13Z,16Z)/20:4(8Z,11Z,14Z,17Z)/20:5(5Z,8Z,11Z,14Z,17Z)); TG(22:4(7Z,10Z,13Z,16Z)/20:4(8Z,11Z,14Z,17Z)/22:5(7Z,10Z,13Z,16Z,19Z)); TG(22:4(7Z,10Z,13Z,16Z)/20:4(8Z,11Z,14Z,17Z)/22:6(4Z,7Z,10Z,13Z,16Z,19Z)); TG(22:4(7Z,10Z,13Z,16Z)/20:4(8Z,11Z,14Z,17Z)/O-18:0); TG(22:4(7Z,10Z,13Z,16Z)/20:5(5Z,8Z,11Z,14Z,17Z)/22:4(7Z,10Z,13Z,16Z)); TG(22:4(7Z,10Z,13Z,16Z)/20:5(5Z,8Z,11Z,14Z,17Z)/22:5(4Z,7Z,10Z,13Z,16Z)); TG(22:4(7Z,10Z,13Z,16Z)/20:5(5Z,8Z,11Z,14Z,17Z)/18:3(9Z,12Z,15Z)); TG(22:4(7Z,10Z,13Z,16Z)/20:5(5Z,8Z,11Z,14Z,17Z)/18:4(6Z,9Z,12Z,15Z)); TG(22:4(7Z,10Z,13Z,16Z)/20:5(5Z,8Z,11Z,14Z,17Z)/20:4(8Z,11Z,14Z,17Z)); TG(22:4(7Z,10Z,13Z,16Z)/20:5(5Z,8Z,11Z,14Z,17Z)/20:5(5Z,8Z,11Z,14Z,17Z)); TG(22:4(7Z,10Z,13Z,16Z)/20:5(5Z,8Z,11Z,14Z,17Z)/22:5(7Z,10Z,13Z,16Z,19Z)); TG(22:4(7Z,10Z,13Z,16Z)/20:5(5Z,8Z,11Z,14Z,17Z)/22:6(4Z,7Z,10Z,13Z,16Z,19Z)); TG(22:4(7Z,10Z,13Z,16Z)/20:5(5Z,8Z,11Z,14Z,17Z)/O-18:0); TG(22:4(7Z,10Z,13Z,16Z)/22:5(7Z,10Z,13Z,16Z,19Z)/22:4(7Z,10Z,13Z,16Z)); TG(22:4(7Z,10Z,13Z,16Z)/22:5(7Z,10Z,13Z,16Z,19Z)/22:5(4Z,7Z,10Z,13Z,16Z)); TG(22:4(7Z,10Z,13Z,16Z)/22:5(7Z,10Z,13Z,16Z,19Z)/18:3(9Z,12Z,15Z)); TG(22:4(7Z,10Z,13Z,16Z)/22:5(7Z,10Z,13Z,16Z,19Z)/18:4(6Z,9Z,12Z,15Z)); TG(22:4(7Z,10Z,13Z,16Z)/22:5(7Z,10Z,13Z,16Z,19Z)/20:4(8Z,11Z,14Z,17Z)); TG(22:4(7Z,10Z,13Z,16Z)/22:5(7Z,10Z,13Z,16Z,19Z)/20:5(5Z,8Z,11Z,14Z,17Z)); TG(22:4(7Z,10Z,13Z,16Z)/22:5(7Z,10Z,13Z,16Z,19Z)/22:5(7Z,10Z,13Z,16Z,19Z)); TG(22:4(7Z,10Z,13Z,16Z)/22:5(7Z,10Z,13Z,16Z,19Z)/22:6(4Z,7Z,10Z,13Z,16Z,19Z)); TG(22:4(7Z,10Z,13Z,16Z)/22:5(7Z,10Z,13Z,16Z,19Z)/O-18:0); TG(22:4(7Z,10Z,13Z,16Z)/22:6(4Z,7Z,10Z,13Z,16Z,19Z)/22:4(7Z,10Z,13Z,16Z)); TG(22:4(7Z,10Z,13Z,16Z)/22:6(4Z,7Z,10Z,13Z,16Z,19Z)/22:5(4Z,7Z,10Z,13Z,16Z)); TG(22:4(7Z,10Z,13Z,16Z)/22:6(4Z,7Z,10Z,13Z,16Z,19Z)/18:3(9Z,12Z,15Z)); TG(22:4(7Z,10Z,13Z,16Z)/22:6(4Z,7Z,10Z,13Z,16Z,19Z)/18:4(6Z,9Z,12Z,15Z)); TG(22:4(7Z,10Z,13Z,16Z)/22:6(4Z,7Z,10Z,13Z,16Z,19Z)/20:4(8Z,11Z,14Z,17Z)); TG(22:4(7Z,10Z,13Z,16Z)/22:6(4Z,7Z,10Z,13Z,16Z,19Z)/20:5(5Z,8Z,11Z,14Z,17Z)); TG(22:4(7Z,10Z,13Z,16Z)/22:6(4Z,7Z,10Z,13Z,16Z,19Z)/22:5(7Z,10Z,13Z,16Z,19Z)); TG(22:4(7Z,10Z,13Z,16Z)/22:6(4Z,7Z,10Z,13Z,16Z,19Z)/22:6(4Z,7Z,10Z,13Z,16Z,19Z)); TG(22:4(7Z,10Z,13Z,16Z)/22:6(4Z,7Z,10Z,13Z,16Z,19Z)/O-18:0); TG(22:4(7Z,10Z,13Z,16Z)/O-18:0/22:4(7Z,10Z,13Z,16Z)); TG(22:4(7Z,10Z,13Z,16Z)/O-18:0/22:5(4Z,7Z,10Z,13Z,16Z)); TG(22:4(7Z,10Z,13Z,16Z)/O-18:0/18:3(9Z,12Z,15Z)); TG(22:4(7Z,10Z,13Z,16Z)/O-18:0/18:4(6Z,9Z,12Z,15Z)); TG(22:4(7Z,10Z,13Z,16Z)/O-18:0/20:4(8Z,11Z,14Z,17Z)); TG(22:4(7Z,10Z,13Z,16Z)/O-18:0/20:5(5Z,8Z,11Z,14Z,17Z)); TG(22:4(7Z,10Z,13Z,16Z)/O-18:0/22:5(7Z,10Z,13Z,16Z,19Z)); TG(22:4(7Z,10Z,13Z,16Z)/O-18:0/22:6(4Z,7Z,10Z,13Z,16Z,19Z)); TG(22:5(4Z,7Z,10Z,13Z,16Z)/14:0/22:5(4Z,7Z,10Z,13Z,16Z)); TG(22:5(4Z,7Z,10Z,13Z,16Z)/14:0/18:3(9Z,12Z,15Z)); TG(22:5(4Z,7Z,10Z,13Z,16Z)/14:0/18:4(6Z,9Z,12Z,15Z)); TG(22:5(4Z,7Z,10Z,13Z,16Z)/14:0/20:4(8Z,11Z,14Z,17Z)); TG(22:5(4Z,7Z,10Z,13Z,16Z)/14:0/20:5(5Z,8Z,11Z,14Z,17Z)); TG(22:5(4Z,7Z,10Z,13Z,16Z)/14:0/22:5(7Z,10Z,13Z,16Z,19Z)); TG(22:5(4Z,7Z,10Z,13Z,16Z)/14:0/22:6(4Z,7Z,10Z,13Z,16Z,19Z)); TG(22:5(4Z,7Z,10Z,13Z,16Z)/14:0/O-18:0); TG(22:5(4Z,7Z,10Z,13Z,16Z)/15:0/22:5(4Z,7Z,10Z,13Z,16Z)); TG(22:5(4Z,7Z,10Z,13Z,16Z)/15:0/18:3(9Z,12Z,15Z)); TG(22:5(4Z,7Z,10Z,13Z,16Z)/15:0/18:4(6Z,9Z,12Z,15Z)); TG(22:5(4Z,7Z,10Z,13Z,16Z)/15:0/20:4(8Z,11Z,14Z,17Z)); TG(22:5(4Z,7Z,10Z,13Z,16Z)/15:0/20:5(5Z,8Z,11Z,14Z,17Z)); TG(22:5(4Z,7Z,10Z,13Z,16Z)/15:0/22:5(7Z,10Z,13Z,16Z,19Z)); TG(22:5(4Z,7Z,10Z,13Z,16Z)/15:0/22:6(4Z,7Z,10Z,13Z,16Z,19Z)); TG(22:5(4Z,7Z,10Z,13Z,16Z)/15:0/O-18:0); TG(22:5(4Z,7Z,10Z,13Z,16Z)/16:0/22:5(4Z,7Z,10Z,13Z,16Z)); TG(22:5(4Z,7Z,10Z,13Z,16Z)/16:0/18:3(9Z,12Z,15Z)); TG(22:5(4Z,7Z,10Z,13Z,16Z)/16:0/18:4(6Z,9Z,12Z,15Z)); TG(22:5(4Z,7Z,10Z,13Z,16Z)/16:0/20:4(8Z,11Z,14Z,17Z)); TG(22:5(4Z,7Z,10Z,13Z,16Z)/16:0/20:5(5Z,8Z,11Z,14Z,17Z)); TG(22:5(4Z,7Z,10Z,13Z,16Z)/16:0/22:5(7Z,10Z,13Z,16Z,19Z)); TG(22:5(4Z,7Z,10Z,13Z,16Z)/16:0/22:6(4Z,7Z,10Z,13Z,16Z,19Z)); TG(22:5(4Z,7Z,10Z,13Z,16Z)/16:0/O-18:0); TG(22:5(4Z,7Z,10Z,13Z,16Z)/18:0/22:5(4Z,7Z,10Z,13Z,16Z)); TG(22:5(4Z,7Z,10Z,13Z,16Z)/18:0/18:3(9Z,12Z,15Z)); TG(22:5(4Z,7Z,10Z,13Z,16Z)/18:0/18:4(6Z,9Z,12Z,15Z)); TG(22:5(4Z,7Z,10Z,13Z,16Z)/18:0/20:4(8Z,11Z,14Z,17Z)); TG(22:5(4Z,7Z,10Z,13Z,16Z)/18:0/20:5(5Z,8Z,11Z,14Z,17Z)); TG(22:5(4Z,7Z,10Z,13Z,16Z)/18:0/22:5(7Z,10Z,13Z,16Z,19Z)); TG(22:5(4Z,7Z,10Z,13Z,16Z)/18:0/22:6(4Z,7Z,10Z,13Z,16Z,19Z)); TG(22:5(4Z,7Z,10Z,13Z,16Z)/18:0/O-18:0); TG(22:5(4Z,7Z,10Z,13Z,16Z)/20:0/22:5(4Z,7Z,10Z,13Z,16Z)); TG(22:5(4Z,7Z,10Z,13Z,16Z)/20:0/18:3(9Z,12Z,15Z)); TG(22:5(4Z,7Z,10Z,13Z,16Z)/20:0/18:4(6Z,9Z,12Z,15Z)); TG(22:5(4Z,7Z,10Z,13Z,16Z)/20:0/20:4(8Z,11Z,14Z,17Z)); TG(22:5(4Z,7Z,10Z,13Z,16Z)/20:0/20:5(5Z,8Z,11Z,14Z,17Z)); TG(22:5(4Z,7Z,10Z,13Z,16Z)/20:0/22:5(7Z,10Z,13Z,16Z,19Z)); TG(22:5(4Z,7Z,10Z,13Z,16Z)/20:0/22:6(4Z,7Z,10Z,13Z,16Z,19Z)); TG(22:5(4Z,7Z,10Z,13Z,16Z)/20:0/O-18:0); TG(22:5(4Z,7Z,10Z,13Z,16Z)/22:0/22:5(4Z,7Z,10Z,13Z,16Z)); TG(22:5(4Z,7Z,10Z,13Z,16Z)/22:0/18:3(9Z,12Z,15Z)); TG(22:5(4Z,7Z,10Z,13Z,16Z)/22:0/18:4(6Z,9Z,12Z,15Z)); TG(22:5(4Z,7Z,10Z,13Z,16Z)/22:0/20:4(8Z,11Z,14Z,17Z)); TG(22:5(4Z,7Z,10Z,13Z,16Z)/22:0/20:5(5Z,8Z,11Z,14Z,17Z)); TG(22:5(4Z,7Z,10Z,13Z,16Z)/22:0/22:5(7Z,10Z,13Z,16Z,19Z)); TG(22:5(4Z,7Z,10Z,13Z,16Z)/22:0/22:6(4Z,7Z,10Z,13Z,16Z,19Z)); TG(22:5(4Z,7Z,10Z,13Z,16Z)/22:0/O-18:0); TG(22:5(4Z,7Z,10Z,13Z,16Z)/24:0/22:5(4Z,7Z,10Z,13Z,16Z)); TG(22:5(4Z,7Z,10Z,13Z,16Z)/24:0/18:3(9Z,12Z,15Z)); TG(22:5(4Z,7Z,10Z,13Z,16Z)/24:0/18:4(6Z,9Z,12Z,15Z)); TG(22:5(4Z,7Z,10Z,13Z,16Z)/24:0/20:4(8Z,11Z,14Z,17Z)); TG(22:5(4Z,7Z,10Z,13Z,16Z)/24:0/20:5(5Z,8Z,11Z,14Z,17Z)); TG(22:5(4Z,7Z,10Z,13Z,16Z)/24:0/22:5(7Z,10Z,13Z,16Z,19Z)); TG(22:5(4Z,7Z,10Z,13Z,16Z)/24:0/22:6(4Z,7Z,10Z,13Z,16Z,19Z)); TG(22:5(4Z,7Z,10Z,13Z,16Z)/24:0/O-18:0); TG(22:5(4Z,7Z,10Z,13Z,16Z)/14:1(9Z)/22:5(4Z,7Z,10Z,13Z,16Z)); TG(22:5(4Z,7Z,10Z,13Z,16Z)/14:1(9Z)/18:3(9Z,12Z,15Z)); TG(22:5(4Z,7Z,10Z,13Z,16Z)/14:1(9Z)/18:4(6Z,9Z,12Z,15Z)); TG(22:5(4Z,7Z,10Z,13Z,16Z)/14:1(9Z)/20:4(8Z,11Z,14Z,17Z)); TG(22:5(4Z,7Z,10Z,13Z,16Z)/14:1(9Z)/20:5(5Z,8Z,11Z,14Z,17Z)); TG(22:5(4Z,7Z,10Z,13Z,16Z)/14:1(9Z)/22:5(7Z,10Z,13Z,16Z,19Z)); TG(22:5(4Z,7Z,10Z,13Z,16Z)/14:1(9Z)/22:6(4Z,7Z,10Z,13Z,16Z,19Z)); TG(22:5(4Z,7Z,10Z,13Z,16Z)/14:1(9Z)/O-18:0); TG(22:5(4Z,7Z,10Z,13Z,16Z)/16:1(9Z)/22:5(4Z,7Z,10Z,13Z,16Z)); TG(22:5(4Z,7Z,10Z,13Z,16Z)/16:1(9Z)/18:3(9Z,12Z,15Z)); TG(22:5(4Z,7Z,10Z,13Z,16Z)/16:1(9Z)/18:4(6Z,9Z,12Z,15Z)); TG(22:5(4Z,7Z,10Z,13Z,16Z)/16:1(9Z)/20:4(8Z,11Z,14Z,17Z)); TG(22:5(4Z,7Z,10Z,13Z,16Z)/16:1(9Z)/20:5(5Z,8Z,11Z,14Z,17Z)); TG(22:5(4Z,7Z,10Z,13Z,16Z)/16:1(9Z)/22:5(7Z,10Z,13Z,16Z,19Z)); TG(22:5(4Z,7Z,10Z,13Z,16Z)/16:1(9Z)/22:6(4Z,7Z,10Z,13Z,16Z,19Z)); TG(22:5(4Z,7Z,10Z,13Z,16Z)/16:1(9Z)/O-18:0); TG(22:5(4Z,7Z,10Z,13Z,16Z)/18:1(11Z)/22:5(4Z,7Z,10Z,13Z,16Z)); TG(22:5(4Z,7Z,10Z,13Z,16Z)/18:1(11Z)/18:3(9Z,12Z,15Z)); TG(22:5(4Z,7Z,10Z,13Z,16Z)/18:1(11Z)/18:4(6Z,9Z,12Z,15Z)); TG(22:5(4Z,7Z,10Z,13Z,16Z)/18:1(11Z)/20:4(8Z,11Z,14Z,17Z)); TG(22:5(4Z,7Z,10Z,13Z,16Z)/18:1(11Z)/20:5(5Z,8Z,11Z,14Z,17Z)); TG(22:5(4Z,7Z,10Z,13Z,16Z)/18:1(11Z)/22:5(7Z,10Z,13Z,16Z,19Z)); TG(22:5(4Z,7Z,10Z,13Z,16Z)/18:1(11Z)/22:6(4Z,7Z,10Z,13Z,16Z,19Z)); TG(22:5(4Z,7Z,10Z,13Z,16Z)/18:1(11Z)/O-18:0); TG(22:5(4Z,7Z,10Z,13Z,16Z)/18:1(9Z)/22:5(4Z,7Z,10Z,13Z,16Z)); TG(22:5(4Z,7Z,10Z,13Z,16Z)/18:1(9Z)/18:3(9Z,12Z,15Z)); TG(22:5(4Z,7Z,10Z,13Z,16Z)/18:1(9Z)/18:4(6Z,9Z,12Z,15Z)); TG(22:5(4Z,7Z,10Z,13Z,16Z)/18:1(9Z)/20:4(8Z,11Z,14Z,17Z)); TG(22:5(4Z,7Z,10Z,13Z,16Z)/18:1(9Z)/20:5(5Z,8Z,11Z,14Z,17Z)); TG(22:5(4Z,7Z,10Z,13Z,16Z)/18:1(9Z)/22:5(7Z,10Z,13Z,16Z,19Z)); TG(22:5(4Z,7Z,10Z,13Z,16Z)/18:1(9Z)/22:6(4Z,7Z,10Z,13Z,16Z,19Z)); TG(22:5(4Z,7Z,10Z,13Z,16Z)/18:1(9Z)/O-18:0); TG(22:5(4Z,7Z,10Z,13Z,16Z)/20:1(11Z)/22:5(4Z,7Z,10Z,13Z,16Z)); TG(22:5(4Z,7Z,10Z,13Z,16Z)/20:1(11Z)/18:3(9Z,12Z,15Z)); TG(22:5(4Z,7Z,10Z,13Z,16Z)/20:1(11Z)/18:4(6Z,9Z,12Z,15Z)); TG(22:5(4Z,7Z,10Z,13Z,16Z)/20:1(11Z)/20:4(8Z,11Z,14Z,17Z)); TG(22:5(4Z,7Z,10Z,13Z,16Z)/20:1(11Z)/20:5(5Z,8Z,11Z,14Z,17Z)); TG(22:5(4Z,7Z,10Z,13Z,16Z)/20:1(11Z)/22:5(7Z,10Z,13Z,16Z,19Z)); TG(22:5(4Z,7Z,10Z,13Z,16Z)/20:1(11Z)/22:6(4Z,7Z,10Z,13Z,16Z,19Z)); TG(22:5(4Z,7Z,10Z,13Z,16Z)/20:1(11Z)/O-18:0); TG(22:5(4Z,7Z,10Z,13Z,16Z)/20:3(5Z,8Z,11Z)/22:5(4Z,7Z,10Z,13Z,16Z)); TG(22:5(4Z,7Z,10Z,13Z,16Z)/20:3(5Z,8Z,11Z)/18:3(9Z,12Z,15Z)); TG(22:5(4Z,7Z,10Z,13Z,16Z)/20:3(5Z,8Z,11Z)/18:4(6Z,9Z,12Z,15Z)); TG(22:5(4Z,7Z,10Z,13Z,16Z)/20:3(5Z,8Z,11Z)/20:4(8Z,11Z,14Z,17Z)); TG(22:5(4Z,7Z,10Z,13Z,16Z)/20:3(5Z,8Z,11Z)/20:5(5Z,8Z,11Z,14Z,17Z)); TG(22:5(4Z,7Z,10Z,13Z,16Z)/20:3(5Z,8Z,11Z)/22:5(7Z,10Z,13Z,16Z,19Z)); TG(22:5(4Z,7Z,10Z,13Z,16Z)/20:3(5Z,8Z,11Z)/22:6(4Z,7Z,10Z,13Z,16Z,19Z)); TG(22:5(4Z,7Z,10Z,13Z,16Z)/20:3(5Z,8Z,11Z)/O-18:0); TG(22:5(4Z,7Z,10Z,13Z,16Z)/22:1(13Z)/22:5(4Z,7Z,10Z,13Z,16Z)); TG(22:5(4Z,7Z,10Z,13Z,16Z)/22:1(13Z)/18:3(9Z,12Z,15Z)); TG(22:5(4Z,7Z,10Z,13Z,16Z)/22:1(13Z)/18:4(6Z,9Z,12Z,15Z)); TG(22:5(4Z,7Z,10Z,13Z,16Z)/22:1(13Z)/20:4(8Z,11Z,14Z,17Z)); TG(22:5(4Z,7Z,10Z,13Z,16Z)/22:1(13Z)/20:5(5Z,8Z,11Z,14Z,17Z)); TG(22:5(4Z,7Z,10Z,13Z,16Z)/22:1(13Z)/22:5(7Z,10Z,13Z,16Z,19Z)); TG(22:5(4Z,7Z,10Z,13Z,16Z)/22:1(13Z)/22:6(4Z,7Z,10Z,13Z,16Z,19Z)); TG(22:5(4Z,7Z,10Z,13Z,16Z)/22:1(13Z)/O-18:0); TG(22:5(4Z,7Z,10Z,13Z,16Z)/24:1(15Z)/22:5(4Z,7Z,10Z,13Z,16Z)); TG(22:5(4Z,7Z,10Z,13Z,16Z)/24:1(15Z)/18:3(9Z,12Z,15Z)); TG(22:5(4Z,7Z,10Z,13Z,16Z)/24:1(15Z)/18:4(6Z,9Z,12Z,15Z)); TG(22:5(4Z,7Z,10Z,13Z,16Z)/24:1(15Z)/20:4(8Z,11Z,14Z,17Z)); TG(22:5(4Z,7Z,10Z,13Z,16Z)/24:1(15Z)/20:5(5Z,8Z,11Z,14Z,17Z)); TG(22:5(4Z,7Z,10Z,13Z,16Z)/24:1(15Z)/22:5(7Z,10Z,13Z,16Z,19Z)); TG(22:5(4Z,7Z,10Z,13Z,16Z)/24:1(15Z)/22:6(4Z,7Z,10Z,13Z,16Z,19Z)); TG(22:5(4Z,7Z,10Z,13Z,16Z)/24:1(15Z)/O-18:0); TG(22:5(4Z,7Z,10Z,13Z,16Z)/18:2(9Z,12Z)/22:5(4Z,7Z,10Z,13Z,16Z)); TG(22:5(4Z,7Z,10Z,13Z,16Z)/18:2(9Z,12Z)/18:3(9Z,12Z,15Z)); TG(22:5(4Z,7Z,10Z,13Z,16Z)/18:2(9Z,12Z)/18:4(6Z,9Z,12Z,15Z)); TG(22:5(4Z,7Z,10Z,13Z,16Z)/18:2(9Z,12Z)/20:4(8Z,11Z,14Z,17Z)); TG(22:5(4Z,7Z,10Z,13Z,16Z)/18:2(9Z,12Z)/20:5(5Z,8Z,11Z,14Z,17Z)); TG(22:5(4Z,7Z,10Z,13Z,16Z)/18:2(9Z,12Z)/22:5(7Z,10Z,13Z,16Z,19Z)); TG(22:5(4Z,7Z,10Z,13Z,16Z)/18:2(9Z,12Z)/22:6(4Z,7Z,10Z,13Z,16Z,19Z)); TG(22:5(4Z,7Z,10Z,13Z,16Z)/18:2(9Z,12Z)/O-18:0); TG(22:5(4Z,7Z,10Z,13Z,16Z)/18:3(6Z,9Z,12Z)/22:5(4Z,7Z,10Z,13Z,16Z)); TG(22:5(4Z,7Z,10Z,13Z,16Z)/18:3(6Z,9Z,12Z)/18:3(9Z,12Z,15Z)); TG(22:5(4Z,7Z,10Z,13Z,16Z)/18:3(6Z,9Z,12Z)/18:4(6Z,9Z,12Z,15Z)); TG(22:5(4Z,7Z,10Z,13Z,16Z)/18:3(6Z,9Z,12Z)/20:4(8Z,11Z,14Z,17Z)); TG(22:5(4Z,7Z,10Z,13Z,16Z)/18:3(6Z,9Z,12Z)/20:5(5Z,8Z,11Z,14Z,17Z)); TG(22:5(4Z,7Z,10Z,13Z,16Z)/18:3(6Z,9Z,12Z)/22:5(7Z,10Z,13Z,16Z,19Z)); TG(22:5(4Z,7Z,10Z,13Z,16Z)/18:3(6Z,9Z,12Z)/22:6(4Z,7Z,10Z,13Z,16Z,19Z)); TG(22:5(4Z,7Z,10Z,13Z,16Z)/18:3(6Z,9Z,12Z)/O-18:0); TG(22:5(4Z,7Z,10Z,13Z,16Z)/20:2n6/22:5(4Z,7Z,10Z,13Z,16Z)); TG(22:5(4Z,7Z,10Z,13Z,16Z)/20:2n6/18:3(9Z,12Z,15Z)); TG(22:5(4Z,7Z,10Z,13Z,16Z)/20:2n6/18:4(6Z,9Z,12Z,15Z)); TG(22:5(4Z,7Z,10Z,13Z,16Z)/20:2n6/20:4(8Z,11Z,14Z,17Z)); TG(22:5(4Z,7Z,10Z,13Z,16Z)/20:2n6/20:5(5Z,8Z,11Z,14Z,17Z)); TG(22:5(4Z,7Z,10Z,13Z,16Z)/20:2n6/22:5(7Z,10Z,13Z,16Z,19Z)); TG(22:5(4Z,7Z,10Z,13Z,16Z)/20:2n6/22:6(4Z,7Z,10Z,13Z,16Z,19Z)); TG(22:5(4Z,7Z,10Z,13Z,16Z)/20:2n6/O-18:0); TG(22:5(4Z,7Z,10Z,13Z,16Z)/20:3n6/22:5(4Z,7Z,10Z,13Z,16Z)); TG(22:5(4Z,7Z,10Z,13Z,16Z)/20:3n6/18:3(9Z,12Z,15Z)); TG(22:5(4Z,7Z,10Z,13Z,16Z)/20:3n6/18:4(6Z,9Z,12Z,15Z)); TG(22:5(4Z,7Z,10Z,13Z,16Z)/20:3n6/20:4(8Z,11Z,14Z,17Z)); TG(22:5(4Z,7Z,10Z,13Z,16Z)/20:3n6/20:5(5Z,8Z,11Z,14Z,17Z)); TG(22:5(4Z,7Z,10Z,13Z,16Z)/20:3n6/22:5(7Z,10Z,13Z,16Z,19Z)); TG(22:5(4Z,7Z,10Z,13Z,16Z)/20:3n6/22:6(4Z,7Z,10Z,13Z,16Z,19Z)); TG(22:5(4Z,7Z,10Z,13Z,16Z)/20:3n6/O-18:0); TG(22:5(4Z,7Z,10Z,13Z,16Z)/20:4(5Z,8Z,11Z,14Z)/22:5(4Z,7Z,10Z,13Z,16Z)); TG(22:5(4Z,7Z,10Z,13Z,16Z)/20:4(5Z,8Z,11Z,14Z)/18:3(9Z,12Z,15Z)); TG(22:5(4Z,7Z,10Z,13Z,16Z)/20:4(5Z,8Z,11Z,14Z)/18:4(6Z,9Z,12Z,15Z)); TG(22:5(4Z,7Z,10Z,13Z,16Z)/20:4(5Z,8Z,11Z,14Z)/20:4(8Z,11Z,14Z,17Z)); TG(22:5(4Z,7Z,10Z,13Z,16Z)/20:4(5Z,8Z,11Z,14Z)/20:5(5Z,8Z,11Z,14Z,17Z)); TG(22:5(4Z,7Z,10Z,13Z,16Z)/20:4(5Z,8Z,11Z,14Z)/22:5(7Z,10Z,13Z,16Z,19Z)); TG(22:5(4Z,7Z,10Z,13Z,16Z)/20:4(5Z,8Z,11Z,14Z)/22:6(4Z,7Z,10Z,13Z,16Z,19Z)); TG(22:5(4Z,7Z,10Z,13Z,16Z)/20:4(5Z,8Z,11Z,14Z)/O-18:0); TG(22:5(4Z,7Z,10Z,13Z,16Z)/22:2(13Z,16Z)/22:5(4Z,7Z,10Z,13Z,16Z)); TG(22:5(4Z,7Z,10Z,13Z,16Z)/22:2(13Z,16Z)/18:3(9Z,12Z,15Z)); TG(22:5(4Z,7Z,10Z,13Z,16Z)/22:2(13Z,16Z)/18:4(6Z,9Z,12Z,15Z)); TG(22:5(4Z,7Z,10Z,13Z,16Z)/22:2(13Z,16Z)/20:4(8Z,11Z,14Z,17Z)); TG(22:5(4Z,7Z,10Z,13Z,16Z)/22:2(13Z,16Z)/20:5(5Z,8Z,11Z,14Z,17Z)); TG(22:5(4Z,7Z,10Z,13Z,16Z)/22:2(13Z,16Z)/22:5(7Z,10Z,13Z,16Z,19Z)); TG(22:5(4Z,7Z,10Z,13Z,16Z)/22:2(13Z,16Z)/22:6(4Z,7Z,10Z,13Z,16Z,19Z)); TG(22:5(4Z,7Z,10Z,13Z,16Z)/22:2(13Z,16Z)/O-18:0); TG(22:5(4Z,7Z,10Z,13Z,16Z)/22:4(7Z,10Z,13Z,16Z)/22:5(4Z,7Z,10Z,13Z,16Z)); TG(22:5(4Z,7Z,10Z,13Z,16Z)/22:4(7Z,10Z,13Z,16Z)/18:3(9Z,12Z,15Z)); TG(22:5(4Z,7Z,10Z,13Z,16Z)/22:4(7Z,10Z,13Z,16Z)/18:4(6Z,9Z,12Z,15Z)); TG(22:5(4Z,7Z,10Z,13Z,16Z)/22:4(7Z,10Z,13Z,16Z)/20:4(8Z,11Z,14Z,17Z)); TG(22:5(4Z,7Z,10Z,13Z,16Z)/22:4(7Z,10Z,13Z,16Z)/20:5(5Z,8Z,11Z,14Z,17Z)); TG(22:5(4Z,7Z,10Z,13Z,16Z)/22:4(7Z,10Z,13Z,16Z)/22:5(7Z,10Z,13Z,16Z,19Z)); TG(22:5(4Z,7Z,10Z,13Z,16Z)/22:4(7Z,10Z,13Z,16Z)/22:6(4Z,7Z,10Z,13Z,16Z,19Z)); TG(22:5(4Z,7Z,10Z,13Z,16Z)/22:4(7Z,10Z,13Z,16Z)/O-18:0); TG(22:5(4Z,7Z,10Z,13Z,16Z)/22:5(4Z,7Z,10Z,13Z,16Z)/22:5(4Z,7Z,10Z,13Z,16Z)); TG(22:5(4Z,7Z,10Z,13Z,16Z)/22:5(4Z,7Z,10Z,13Z,16Z)/18:3(9Z,12Z,15Z)); TG(22:5(4Z,7Z,10Z,13Z,16Z)/22:5(4Z,7Z,10Z,13Z,16Z)/18:4(6Z,9Z,12Z,15Z)); TG(22:5(4Z,7Z,10Z,13Z,16Z)/22:5(4Z,7Z,10Z,13Z,16Z)/20:4(8Z,11Z,14Z,17Z)); TG(22:5(4Z,7Z,10Z,13Z,16Z)/22:5(4Z,7Z,10Z,13Z,16Z)/20:5(5Z,8Z,11Z,14Z,17Z)); TG(22:5(4Z,7Z,10Z,13Z,16Z)/22:5(4Z,7Z,10Z,13Z,16Z)/22:5(7Z,10Z,13Z,16Z,19Z)); TG(22:5(4Z,7Z,10Z,13Z,16Z)/22:5(4Z,7Z,10Z,13Z,16Z)/22:6(4Z,7Z,10Z,13Z,16Z,19Z)); TG(22:5(4Z,7Z,10Z,13Z,16Z)/22:5(4Z,7Z,10Z,13Z,16Z)/O-18:0); TG(22:5(4Z,7Z,10Z,13Z,16Z)/18:3(9Z,12Z,15Z)/22:5(4Z,7Z,10Z,13Z,16Z)); TG(22:5(4Z,7Z,10Z,13Z,16Z)/18:3(9Z,12Z,15Z)/18:3(9Z,12Z,15Z)); TG(22:5(4Z,7Z,10Z,13Z,16Z)/18:3(9Z,12Z,15Z)/18:4(6Z,9Z,12Z,15Z)); TG(22:5(4Z,7Z,10Z,13Z,16Z)/18:3(9Z,12Z,15Z)/20:4(8Z,11Z,14Z,17Z)); TG(22:5(4Z,7Z,10Z,13Z,16Z)/18:3(9Z,12Z,15Z)/20:5(5Z,8Z,11Z,14Z,17Z)); TG(22:5(4Z,7Z,10Z,13Z,16Z)/18:3(9Z,12Z,15Z)/22:5(7Z,10Z,13Z,16Z,19Z)); TG(22:5(4Z,7Z,10Z,13Z,16Z)/18:3(9Z,12Z,15Z)/22:6(4Z,7Z,10Z,13Z,16Z,19Z)); TG(22:5(4Z,7Z,10Z,13Z,16Z)/18:3(9Z,12Z,15Z)/O-18:0); TG(22:5(4Z,7Z,10Z,13Z,16Z)/18:4(6Z,9Z,12Z,15Z)/22:5(4Z,7Z,10Z,13Z,16Z)); TG(22:5(4Z,7Z,10Z,13Z,16Z)/18:4(6Z,9Z,12Z,15Z)/18:3(9Z,12Z,15Z)); TG(22:5(4Z,7Z,10Z,13Z,16Z)/18:4(6Z,9Z,12Z,15Z)/18:4(6Z,9Z,12Z,15Z)); TG(22:5(4Z,7Z,10Z,13Z,16Z)/18:4(6Z,9Z,12Z,15Z)/20:4(8Z,11Z,14Z,17Z)); TG(22:5(4Z,7Z,10Z,13Z,16Z)/18:4(6Z,9Z,12Z,15Z)/20:5(5Z,8Z,11Z,14Z,17Z)); TG(22:5(4Z,7Z,10Z,13Z,16Z)/18:4(6Z,9Z,12Z,15Z)/22:5(7Z,10Z,13Z,16Z,19Z)); TG(22:5(4Z,7Z,10Z,13Z,16Z)/18:4(6Z,9Z,12Z,15Z)/22:6(4Z,7Z,10Z,13Z,16Z,19Z)); TG(22:5(4Z,7Z,10Z,13Z,16Z)/18:4(6Z,9Z,12Z,15Z)/O-18:0); TG(22:5(4Z,7Z,10Z,13Z,16Z)/20:4(8Z,11Z,14Z,17Z)/22:5(4Z,7Z,10Z,13Z,16Z)); TG(22:5(4Z,7Z,10Z,13Z,16Z)/20:4(8Z,11Z,14Z,17Z)/18:3(9Z,12Z,15Z)); TG(22:5(4Z,7Z,10Z,13Z,16Z)/20:4(8Z,11Z,14Z,17Z)/18:4(6Z,9Z,12Z,15Z)); TG(22:5(4Z,7Z,10Z,13Z,16Z)/20:4(8Z,11Z,14Z,17Z)/20:4(8Z,11Z,14Z,17Z)); TG(22:5(4Z,7Z,10Z,13Z,16Z)/20:4(8Z,11Z,14Z,17Z)/20:5(5Z,8Z,11Z,14Z,17Z)); TG(22:5(4Z,7Z,10Z,13Z,16Z)/20:4(8Z,11Z,14Z,17Z)/22:5(7Z,10Z,13Z,16Z,19Z)); TG(22:5(4Z,7Z,10Z,13Z,16Z)/20:4(8Z,11Z,14Z,17Z)/22:6(4Z,7Z,10Z,13Z,16Z,19Z)); TG(22:5(4Z,7Z,10Z,13Z,16Z)/20:4(8Z,11Z,14Z,17Z)/O-18:0); TG(22:5(4Z,7Z,10Z,13Z,16Z)/20:5(5Z,8Z,11Z,14Z,17Z)/22:5(4Z,7Z,10Z,13Z,16Z)); TG(22:5(4Z,7Z,10Z,13Z,16Z)/20:5(5Z,8Z,11Z,14Z,17Z)/18:3(9Z,12Z,15Z)); TG(22:5(4Z,7Z,10Z,13Z,16Z)/20:5(5Z,8Z,11Z,14Z,17Z)/18:4(6Z,9Z,12Z,15Z)); TG(22:5(4Z,7Z,10Z,13Z,16Z)/20:5(5Z,8Z,11Z,14Z,17Z)/20:4(8Z,11Z,14Z,17Z)); TG(22:5(4Z,7Z,10Z,13Z,16Z)/20:5(5Z,8Z,11Z,14Z,17Z)/20:5(5Z,8Z,11Z,14Z,17Z)); TG(22:5(4Z,7Z,10Z,13Z,16Z)/20:5(5Z,8Z,11Z,14Z,17Z)/22:5(7Z,10Z,13Z,16Z,19Z)); TG(22:5(4Z,7Z,10Z,13Z,16Z)/20:5(5Z,8Z,11Z,14Z,17Z)/22:6(4Z,7Z,10Z,13Z,16Z,19Z)); TG(22:5(4Z,7Z,10Z,13Z,16Z)/20:5(5Z,8Z,11Z,14Z,17Z)/O-18:0); TG(22:5(4Z,7Z,10Z,13Z,16Z)/22:5(7Z,10Z,13Z,16Z,19Z)/22:5(4Z,7Z,10Z,13Z,16Z)); TG(22:5(4Z,7Z,10Z,13Z,16Z)/22:5(7Z,10Z,13Z,16Z,19Z)/18:3(9Z,12Z,15Z)); TG(22:5(4Z,7Z,10Z,13Z,16Z)/22:5(7Z,10Z,13Z,16Z,19Z)/18:4(6Z,9Z,12Z,15Z)); TG(22:5(4Z,7Z,10Z,13Z,16Z)/22:5(7Z,10Z,13Z,16Z,19Z)/20:4(8Z,11Z,14Z,17Z)); TG(22:5(4Z,7Z,10Z,13Z,16Z)/22:5(7Z,10Z,13Z,16Z,19Z)/20:5(5Z,8Z,11Z,14Z,17Z)); TG(22:5(4Z,7Z,10Z,13Z,16Z)/22:5(7Z,10Z,13Z,16Z,19Z)/22:5(7Z,10Z,13Z,16Z,19Z)); TG(22:5(4Z,7Z,10Z,13Z,16Z)/22:5(7Z,10Z,13Z,16Z,19Z)/22:6(4Z,7Z,10Z,13Z,16Z,19Z)); TG(22:5(4Z,7Z,10Z,13Z,16Z)/22:5(7Z,10Z,13Z,16Z,19Z)/O-18:0); TG(22:5(4Z,7Z,10Z,13Z,16Z)/22:6(4Z,7Z,10Z,13Z,16Z,19Z)/22:5(4Z,7Z,10Z,13Z,16Z)); TG(22:5(4Z,7Z,10Z,13Z,16Z)/22:6(4Z,7Z,10Z,13Z,16Z,19Z)/18:3(9Z,12Z,15Z)); TG(22:5(4Z,7Z,10Z,13Z,16Z)/22:6(4Z,7Z,10Z,13Z,16Z,19Z)/18:4(6Z,9Z,12Z,15Z)); TG(22:5(4Z,7Z,10Z,13Z,16Z)/22:6(4Z,7Z,10Z,13Z,16Z,19Z)/20:4(8Z,11Z,14Z,17Z)); TG(22:5(4Z,7Z,10Z,13Z,16Z)/22:6(4Z,7Z,10Z,13Z,16Z,19Z)/20:5(5Z,8Z,11Z,14Z,17Z)); TG(22:5(4Z,7Z,10Z,13Z,16Z)/22:6(4Z,7Z,10Z,13Z,16Z,19Z)/22:5(7Z,10Z,13Z,16Z,19Z)); TG(22:5(4Z,7Z,10Z,13Z,16Z)/22:6(4Z,7Z,10Z,13Z,16Z,19Z)/22:6(4Z,7Z,10Z,13Z,16Z,19Z)); TG(22:5(4Z,7Z,10Z,13Z,16Z)/22:6(4Z,7Z,10Z,13Z,16Z,19Z)/O-18:0); TG(22:5(4Z,7Z,10Z,13Z,16Z)/O-18:0/22:5(4Z,7Z,10Z,13Z,16Z)); TG(22:5(4Z,7Z,10Z,13Z,16Z)/O-18:0/18:3(9Z,12Z,15Z)); TG(22:5(4Z,7Z,10Z,13Z,16Z)/O-18:0/18:4(6Z,9Z,12Z,15Z)); TG(22:5(4Z,7Z,10Z,13Z,16Z)/O-18:0/20:4(8Z,11Z,14Z,17Z)); TG(22:5(4Z,7Z,10Z,13Z,16Z)/O-18:0/20:5(5Z,8Z,11Z,14Z,17Z)); TG(22:5(4Z,7Z,10Z,13Z,16Z)/O-18:0/22:5(7Z,10Z,13Z,16Z,19Z)); TG(22:5(4Z,7Z,10Z,13Z,16Z)/O-18:0/22:6(4Z,7Z,10Z,13Z,16Z,19Z)); TG(18:3(9Z,12Z,15Z)/14:0/18:4(6Z,9Z,12Z,15Z)); TG(18:3(9Z,12Z,15Z)/14:0/20:4(8Z,11Z,14Z,17Z))

Protein: Phospholipase B1, membrane-associated (gene PLB1, UniProt Q6P1J6, HMDBP07301, locus 2p23.2); also called Lysophospholipase, PLB/LIP, Phospholipase A2, Phospholipase B, Phospholipase B/lipase, hPLB (part 26 of 36)